Reactions with no subsystem in an organism or community that the file does not name (part 15 of 15)
Subsystem of Model Exported from COBRA Toolbox (maranasgroup/iPotri3463), a genome-scale metabolic model of an organism or community that the file does not name. It holds 2054 reactions and 3018 genes.

1940. Iron-chelate-transporting ATPase (EC-3.6.3.34)
   H2O + ATP + an Fe(III)-siderophore -> H + ADP + phosphate + an Fe(III)-siderophore  (unknownCompartment1)
   Genes: COBRAProtein220 or COBRAProtein1294 or COBRAProtein46 or COBRAProtein1322 or COBRAProtein1189 or COBRAProtein47

1941. inositol 1,4-bisphosphate 1-phosphatase (EC-3.1.3.57)
   H2O + D-myo-inositol (1,4)-bisphosphate -> phosphate + 1D-myo-inositol 4-monophosphate  (unknownCompartment1)
   Genes: COBRAProtein1066 or COBRAProtein845 or COBRAProtein1564

1942. inositol-phosphate phosphatase
   H2O + 1D-myo-inositol 4-monophosphate -> phosphate + myo-inositol  (unknownCompartment1)
   Genes: COBRAProtein2426 or COBRAProtein1912 or COBRAProtein1236 or COBRAProtein2842 or COBRAProtein3401 or COBRAProtein2873 or COBRAProtein2086 or COBRAProtein2621

1943. 3-hydroxybutyryl-CoA epimerase (EC-5.1.2.3)
   (S)-3-hydroxybutanoyl-CoA <-> (3R)-3-hydroxybutanoyl-CoA  (unknownCompartment1)
   Genes: COBRAProtein3185 or COBRAProtein1803 or COBRAProtein1966

1944. crotonyl-CoA hydratase (EC-4.2.1.55)
   (3R)-3-hydroxybutanoyl-CoA -> H2O + crotonyl-CoA  (unknownCompartment1)
   Genes: COBRAProtein1803 or COBRAProtein1966 or COBRAProtein2594 or COBRAProtein431 or COBRAProtein1207 or COBRAProtein514 or COBRAProtein1344 or COBRAProtein2928

1945. (S)-3-hydroxybutanoyl-CoA dehydrogenase (EC-4.2.1.150)
   H2O + crotonyl-CoA -> (S)-3-hydroxybutanoyl-CoA  (unknownCompartment1)
   Genes: COBRAProtein586 or COBRAProtein3185 or COBRAProtein1803 or COBRAProtein1966 or COBRAProtein1450 or COBRAProtein3132 or COBRAProtein3133 or COBRAProtein1451 or COBRAProtein1702 or COBRAProtein2076

1946. transport of ferric dicitrate (EC-3.6.3.34)
   H2O + ATP + ferric dicitrate -> H + ADP + phosphate + ferric dicitrate  (unknownCompartment1)
   Genes: COBRAProtein570 or COBRAProtein2748 or COBRAProtein1620 or COBRAProtein1563 or COBRAProtein568 or COBRAProtein2084 or COBRAProtein2085 or COBRAProtein2083 or COBRAProtein220 or COBRAProtein1294 or COBRAProtein46 or COBRAProtein1322 or COBRAProtein1189 or COBRAProtein47

1947. ferric dicitrate translocation
   ferric dicitrate (ferric_citrate_complex_c[c][L]) <-> ferric dicitrate (ferric_citrate_complex_m[m][L])  (unknownCompartment1)
   Genes: COBRAProtein570 or COBRAProtein2748 or COBRAProtein1620 or COBRAProtein1563 or COBRAProtein568 or COBRAProtein2084 or COBRAProtein2085 or COBRAProtein2083

1948. ferric dicitrate translocation
   ferric dicitrate (ferric_citrate_complex_c[c][L]) <-> ferric dicitrate (ferric_citrate_complex_x[x][L])  (unknownCompartment1)
   Genes: COBRAProtein570 or COBRAProtein2748 or COBRAProtein1620 or COBRAProtein1563 or COBRAProtein568 or COBRAProtein2084 or COBRAProtein2085 or COBRAProtein2083

1949. transport of ferric dicitrate (EC-3.6.3.34)
   H2O + ATP + ferric dicitrate -> H + ADP + phosphate + ferric dicitrate  (unknownCompartment1)
   Genes: COBRAProtein570 or COBRAProtein2748 or COBRAProtein1620 or COBRAProtein1563 or COBRAProtein568 or COBRAProtein2084 or COBRAProtein2085 or COBRAProtein2083 or COBRAProtein220 or COBRAProtein1294 or COBRAProtein46 or COBRAProtein1322 or COBRAProtein1189 or COBRAProtein47

1950. palmitate-CoA ligase (EC-6.2.1.3)
   CoA + ATP + palmitate -> diphosphate + AMP + palmitoyl-CoA  (unknownCompartment1)
   Genes: COBRAProtein1904 or COBRAProtein2024 or COBRAProtein758 or COBRAProtein1154 or COBRAProtein1110 or COBRAProtein785 or COBRAProtein1706 or COBRAProtein574 or COBRAProtein482 or COBRAProtein2455 or COBRAProtein86 or COBRAProtein176 or COBRAProtein1505 or COBRAProtein1518 or COBRAProtein2071 or COBRAProtein786 or COBRAProtein2720 or COBRAProtein57 or COBRAProtein1517 or COBRAProtein648 or COBRAProtein2721 or COBRAProtein3001

1951. palmitoyl-CoA thioesterase (EC-3.1.2.2)
   H2O + palmitoyl-CoA -> H + CoA + palmitate  (unknownCompartment1)
   Genes: COBRAProtein2990 or COBRAProtein541 or COBRAProtein2724 or COBRAProtein623 or COBRAProtein673 or COBRAProtein3306 or COBRAProtein2923 or COBRAProtein937 or COBRAProtein218 or COBRAProtein936 or COBRAProtein2647 or COBRAProtein1829

1952. palmitoyl-CoA transfer reaction
   palmitoyl-CoA (palmityl_coa_c[c][L]) <-> palmitoyl-CoA (palmityl_coa_p[p][L])  (unknownCompartment1)

1953. palmitoyl-CoA thioesterase (EC-3.1.2.2)
   H2O + palmitoyl-CoA -> CoA + H + palmitate  (unknownCompartment1)
   Genes: COBRAProtein2990 or COBRAProtein541 or COBRAProtein2724 or COBRAProtein623 or COBRAProtein673 or COBRAProtein3306 or COBRAProtein2923 or COBRAProtein937 or COBRAProtein218 or COBRAProtein936 or COBRAProtein2647 or COBRAProtein1829

1954. palmitate-CoA ligase (EC-6.2.1.3)
   CoA + ATP + palmitate -> palmitoyl-CoA + diphosphate + AMP  (unknownCompartment1)
   Genes: COBRAProtein1904 or COBRAProtein2024 or COBRAProtein758 or COBRAProtein1154 or COBRAProtein1110 or COBRAProtein785 or COBRAProtein1706 or COBRAProtein574 or COBRAProtein482 or COBRAProtein2455 or COBRAProtein86 or COBRAProtein176 or COBRAProtein1505 or COBRAProtein1518 or COBRAProtein2071 or COBRAProtein786 or COBRAProtein2720 or COBRAProtein57 or COBRAProtein1517 or COBRAProtein648 or COBRAProtein2721 or COBRAProtein3001

1955. cytochrome P450 fatty acid -hydroxylase
   H2O + linoleoyl-CoA -> H + CoA + linoleate  (unknownCompartment1)
   Genes: COBRAProtein2990 or COBRAProtein541 or COBRAProtein623 or COBRAProtein2724 or COBRAProtein673 or COBRAProtein937 or COBRAProtein218 or COBRAProtein936 or COBRAProtein2647 or COBRAProtein1829

1956. acyl-CoA synthetase (EC-6.2.1.3)
   ATP + CoA + linoleate -> AMP + diphosphate + linoleoyl-CoA  (unknownCompartment1)
   Genes: COBRAProtein2455 or COBRAProtein758 or COBRAProtein1154 or COBRAProtein1904 or COBRAProtein86 or COBRAProtein2720 or COBRAProtein574 or COBRAProtein482 or COBRAProtein2024 or COBRAProtein2721

1957. Phosphoglucomutase (glucose-cofactor) (EC-5.4.2.5)
   alpha-D-glucopyranose 1-phosphate <-> D-glucopyranose 6-phosphate  (unknownCompartment1)
   Genes: COBRAProtein2859 or COBRAProtein2437

1958. inositol-3-phosphate synthase (EC-5.5.1.4)
   D-glucopyranose 6-phosphate -> 1D-myo-inositol 3-monophosphate  (unknownCompartment1)
   Genes: COBRAProtein1083 or COBRAProtein1548

1959. -
   ATP + 1D-myo-inositol 3-monophosphate -> H + ADP + D-myo-inositol (3,4)-bisphosphate  (unknownCompartment1)

1960. -
   ATP + D-myo-inositol (3,4)-bisphosphate -> H + ADP + D-myo-inositol (3,4,6)-trisphosphate  (unknownCompartment1)

1961. inositol-tetrakisphosphate 1-kinase 4
   ATP + D-myo-inositol (3,4,6)-trisphosphate -> H + ADP + D-myo-inositol (3,4,5,6)-tetrakisphosphate  (unknownCompartment1)
   Genes: COBRAProtein1591 or COBRAProtein1129 or COBRAProtein2989 or COBRAProtein1873

1962. inositol-tetrakisphosphate 1-kinase (EC-2.7.1.134)
   ATP + D-myo-inositol (3,4,5,6)-tetrakisphosphate -> H + ADP + D-myo-inositol 1,3,4,5,6-pentakisphosphate  (unknownCompartment1)
   Genes: COBRAProtein718 or COBRAProtein134 or COBRAProtein3278 or COBRAProtein1873 or COBRAProtein1591 or COBRAProtein1129 or COBRAProtein2989

1963. inositol-1,3,4,5,6-pentakisphosphate 2-kinase (EC-2.7.1.158)
   ATP + D-myo-inositol 1,3,4,5,6-pentakisphosphate -> H + ADP + phytate  (unknownCompartment1)
   Genes: COBRAProtein718 or COBRAProtein134 or COBRAProtein443 or COBRAProtein1193

1964. myo-inositol-hexakisphosphate 4-phosphohydrolase (EC-3.1.3.26)
   H2O + phytate -> phosphate + D-myo-inositol (1,2,3,5,6) pentakisphosphate  (unknownCompartment1)
   Genes: COBRAProtein1669 or COBRAProtein2116 or COBRAProtein3014 or COBRAProtein54 or COBRAProtein789 or COBRAProtein624 or COBRAProtein3015

1965. inositol-1(or 4)-monophosphatase (EC-3.1.3.25)
   H2O + 1D-myo-inositol 3-monophosphate -> phosphate + myo-inositol  (unknownCompartment1)
   Genes: COBRAProtein2426 or COBRAProtein1912 or COBRAProtein1236 or COBRAProtein2842 or COBRAProtein2621 or COBRAProtein2873 or COBRAProtein2086 or COBRAProtein3401

1966. tartronate semialdehyde reductase (EC-1.1.1)
   NAD + D-glycerate -> NADH + H + tartronate semialdehyde  (unknownCompartment1)
   Genes: COBRAProtein199 or COBRAProtein3188

1967. tartronate semialdehyde reductase (EC-1.1.1.60)
   H + NADPH + tartronate semialdehyde -> NADP + D-glycerate  (unknownCompartment1)
   Genes: COBRAProtein199 or COBRAProtein3188

1968. maltodextrin phosphorylase (EC-2.4.1.1)
   phosphate + a 1,4-alpha-D-glucan -> alpha-D-glucopyranose 1-phosphate  (unknownCompartment1)
   Genes: COBRAProtein854 or COBRAProtein1691 or COBRAProtein2090 or COBRAProtein1828 or COBRAProtein928

1969. glucose-1-phosphate adenylyltransferase (EC-2.7.7.27)
   H + ATP + alpha-D-glucopyranose 1-phosphate -> diphosphate + ADP-alpha-D-glucose  (unknownCompartment1)
   Genes: (COBRAProtein1192 and COBRAProtein444 and COBRAProtein2661) or (COBRAProtein1594 and COBRAProtein2986) or COBRAProtein953 or COBRAProtein254 or COBRAProtein2722 or COBRAProtein1909 or COBRAProtein1782

1970. NDP-glucose—starch glucosyltransferase
   a 1,4-alpha-D-glucan + ADP-alpha-D-glucose -> ADP + alpha-amylose  (unknownCompartment1)
   Genes: COBRAProtein390 or COBRAProtein2283 or COBRAProtein389

1971. glycogen synthase (EC-2.4.1.21)
   ADP-alpha-D-glucose -> H + ADP + a 1,4-alpha-D-glucan  (unknownCompartment1)
   Genes: COBRAProtein840 or COBRAProtein1481 or COBRAProtein316 or COBRAProtein2756 or COBRAProtein3233

1972. maltodextrin glucosidase (EC-3.2.1.20)
   H2O + a 1,4-alpha-D-glucan -> D-glucopyranose  (unknownCompartment1)
   Genes: COBRAProtein2000 or COBRAProtein377 or COBRAProtein1250 or COBRAProtein376 or COBRAProtein2291 or COBRAProtein2292 or COBRAProtein2289 or COBRAProtein126 or COBRAProtein2290

1973. ADP-sugar diphosphate
   H2O + ADP-alpha-D-glucose <-> 2 H + AMP + alpha-D-glucopyranose 1-phosphate  (unknownCompartment1)
   Genes: COBRAProtein737

1974. lauroyl-CoA thioesterase (EC-3.1.2.2)
   H2O + lauroyl-CoA -> CoA + H + laurate  (unknownCompartment1)
   Genes: COBRAProtein2990 or COBRAProtein541 or COBRAProtein936 or COBRAProtein2724 or COBRAProtein623 or COBRAProtein673 or COBRAProtein218 or COBRAProtein937 or COBRAProtein2647 or COBRAProtein1829

1975. long-chain-fatty-acid—CoA ligase
   CoA + ATP + laurate -> diphosphate + AMP + lauroyl-CoA  (unknownCompartment1)
   Genes: COBRAProtein2455 or COBRAProtein2071 or COBRAProtein1505 or COBRAProtein1706 or COBRAProtein1517 or COBRAProtein1518 or COBRAProtein1110 or COBRAProtein648 or COBRAProtein2024

1976. laurate transfer reaction
   laurate (dodecanoate_c[c][L]) <-> laurate (dodecanoate_p[p][L])  (unknownCompartment1)

1977. acyl-CoA thioesterase (EC-3.1.2.2)
   H2O + a 2,3,4-saturated fatty acyl CoA -> CoA + H + a 2,3,4-saturated fatty acid  (unknownCompartment1)
   Genes: COBRAProtein2990 or COBRAProtein541 or COBRAProtein936 or COBRAProtein2724 or COBRAProtein623 or COBRAProtein673 or COBRAProtein218 or COBRAProtein937 or COBRAProtein2647 or COBRAProtein1829

1978. 2,3,4-saturated fatty acyl-CoA synthetase (EC-6.2.1.3)
   CoA + ATP + a 2,3,4-saturated fatty acid -> diphosphate + AMP + a 2,3,4-saturated fatty acyl CoA  (unknownCompartment1)
   Genes: COBRAProtein2455 or COBRAProtein2071 or COBRAProtein1505 or COBRAProtein1706 or COBRAProtein1517 or COBRAProtein1518 or COBRAProtein1110 or COBRAProtein648 or COBRAProtein2024

1979. phosphatidylinositol 4 phosphate 5 kinase (EC-2.7.1.68)
   ATP + a 1-phosphatidyl-1D-myo-inositol 4-phosphate -> H + ADP + a 1-phosphatidyl-1D-myo-inositol 4,5-bisphosphate  (unknownCompartment1)
   Genes: COBRAProtein2651 or COBRAProtein1153 or COBRAProtein647 or COBRAProtein2939 or COBRAProtein942 or COBRAProtein198 or COBRAProtein483 or COBRAProtein143 or COBRAProtein1152 or COBRAProtein27 or COBRAProtein2891 or COBRAProtein3337 or COBRAProtein809 or COBRAProtein2620 or COBRAProtein1330 or COBRAProtein484 or COBRAProtein966 or COBRAProtein527 or COBRAProtein3338 or COBRAProtein709

1980. phosphatidylinositol 4,5-bisphosphate lipase C (EC-3.1.4.11)
   H2O + a 1-phosphatidyl-1D-myo-inositol 4,5-bisphosphate -> H + a 1,2-diacyl-sn-glycerol + D-myo-inositol (1,4,5)-trisphosphate  (unknownCompartment1)
   Genes: COBRAProtein1921 or COBRAProtein970 or COBRAProtein2119 or COBRAProtein221 or COBRAProtein3258 or COBRAProtein1833 or COBRAProtein1667 or COBRAProtein223 or COBRAProtein2120 or COBRAProtein1666 or COBRAProtein222

1981. phosphatidylinositol diacylglycerol-lyase (EC-4.6.1.13)
   a 1-phosphatidyl-1D-myo-inositol <-> a 1,2-diacyl-sn-glycerol + D-myo-inositol 1,2-cyclic phosphate  (unknownCompartment1)
   Genes: COBRAProtein1921 or COBRAProtein970

1982. Ins(1,4,5)P3 5-phosphatase (EC-3.1.3.56)
   H2O + D-myo-inositol (1,4,5)-trisphosphate -> phosphate + D-myo-inositol (1,4)-bisphosphate  (unknownCompartment1)
   Genes: COBRAProtein519 or COBRAProtein2610 or COBRAProtein1592 or COBRAProtein2364 or COBRAProtein2988 or COBRAProtein1080 or COBRAProtein1551 or COBRAProtein2774 or COBRAProtein1550 or COBRAProtein139 or COBRAProtein1169 or COBRAProtein713 or COBRAProtein465

1983. phosphatidylinositol-4,5-bisphosphate 3-kinase
   ATP + a 1-phosphatidyl-1D-myo-inositol 4,5-bisphosphate -> H + ADP + 1-phosphatidyl-1D-myo-inositol 3,4,5-trisphosphate  (unknownCompartment1)

1984. phosphatidylinositol-3,4,5-trisphosphate 3-phosphatase (EC-3.1.3.67)
   H2O + 1-phosphatidyl-1D-myo-inositol 3,4,5-trisphosphate -> phosphate + a 1-phosphatidyl-1D-myo-inositol 4,5-bisphosphate  (unknownCompartment1)
   Genes: COBRAProtein3041 or COBRAProtein1885 or COBRAProtein1511 or COBRAProtein267

1985. pyridoxal 5-phosphate transfer reaction
   pyridoxal 5-phosphate (pyridoxal_phosphate_c[c][L]) <-> pyridoxal 5-phosphate (pyridoxal_phosphate_x[x][L])  (unknownCompartment1)

1986. pyridoxal phosphatase (EC-3.1.3.74)
   H2O + pyridoxal 5-phosphate -> phosphate + pyridoxal  (unknownCompartment1)
   Genes: COBRAProtein1751 or COBRAProtein562 or COBRAProtein1295 or COBRAProtein213 or COBRAProtein2662 or COBRAProtein2023 or COBRAProtein1823 or COBRAProtein3321

1987. pyridoxal transfer reaction
   pyridoxal (pyridoxal_c[c][L]) <-> pyridoxal (pyridoxal_x[x][L])  (unknownCompartment1)

1988. pyridoxal kinase (EC-2.7.1.35)
   ATP + pyridoxal -> H + ADP + pyridoxal 5-phosphate  (unknownCompartment1)
   Genes: COBRAProtein888 or COBRAProtein887 or COBRAProtein3078

1989. pyridoxal phosphatase (EC-3.1.3.74)
   H2O + pyridoxal 5-phosphate -> phosphate + pyridoxal  (unknownCompartment1)
   Genes: COBRAProtein1751 or COBRAProtein562 or COBRAProtein1295 or COBRAProtein213 or COBRAProtein2662 or COBRAProtein2023 or COBRAProtein1823 or COBRAProtein3321

1990. phosphatidylinositol-3-phosphate 5-kinase (EC-2.7.1.150)
   ATP + a 1-phosphatidyl-1D-myo-inositol 3-phosphate -> H + ADP + 1-phosphatidyl-1D-myo-inositol 3,5-bisphosphate  (unknownCompartment1)
   Genes: COBRAProtein2542 or COBRAProtein159 or COBRAProtein3315 or COBRAProtein1731 or COBRAProtein695 or COBRAProtein2045

1991. PI(3,5)P25'phosphatase (EC-3.1.3)
   H2O + 1-phosphatidyl-1D-myo-inositol 3,5-bisphosphate -> phosphate + a 1-phosphatidyl-1D-myo-inositol 3-phosphate  (unknownCompartment1)
   Genes: COBRAProtein1348 or COBRAProtein2550 or COBRAProtein3163 or COBRAProtein2533 or COBRAProtein160 or COBRAProtein3309 or COBRAProtein2534 or COBRAProtein692 or COBRAProtein519 or COBRAProtein2610

1992. long-chain-fatty-acid—CoA ligase
   CoA + ATP + laurate -> diphosphate + AMP + lauroyl-CoA  (unknownCompartment1)
   Genes: COBRAProtein2455 or COBRAProtein2071 or COBRAProtein1505 or COBRAProtein1706 or COBRAProtein1517 or COBRAProtein1518 or COBRAProtein1110 or COBRAProtein648 or COBRAProtein2024

1993. lauroyl-CoA thioesterase (EC-3.1.2.2)
   H2O + lauroyl-CoA -> H + CoA + laurate  (unknownCompartment1)
   Genes: COBRAProtein2990 or COBRAProtein541 or COBRAProtein936 or COBRAProtein2724 or COBRAProtein623 or COBRAProtein673 or COBRAProtein218 or COBRAProtein937 or COBRAProtein2647 or COBRAProtein1829

1994. phosphatidylinositol 4 phosphate 5 kinase (EC-2.7.1.68)
   a 1-phosphatidyl-1D-myo-inositol 4-phosphate + ATP -> H + ADP + a 1-phosphatidyl-1D-myo-inositol 4,5-bisphosphate  (unknownCompartment1)
   Genes: COBRAProtein2651 or COBRAProtein1153 or COBRAProtein647 or COBRAProtein2939 or COBRAProtein942 or COBRAProtein198 or COBRAProtein483 or COBRAProtein143 or COBRAProtein1152 or COBRAProtein27 or COBRAProtein2891 or COBRAProtein3337 or COBRAProtein809 or COBRAProtein2620 or COBRAProtein1330 or COBRAProtein484 or COBRAProtein966 or COBRAProtein527 or COBRAProtein3338 or COBRAProtein709

1995. phosphatidylinositol 4,5-bisphosphate lipase C (EC-3.1.4.11)
   H2O + a 1-phosphatidyl-1D-myo-inositol 4,5-bisphosphate -> H + a 1,2-diacyl-sn-glycerol + D-myo-inositol (1,4,5)-trisphosphate  (unknownCompartment1)
   Genes: COBRAProtein1921 or COBRAProtein970 or COBRAProtein2119 or COBRAProtein221 or COBRAProtein3258 or COBRAProtein1833 or COBRAProtein1667 or COBRAProtein223 or COBRAProtein2120 or COBRAProtein1666 or COBRAProtein222

1996. myo-inositol-1,4,5-trisphosphate 6-kinase (EC-2.7.1.151)
   ATP + D-myo-inositol (1,4,5)-trisphosphate -> H + ADP + D-myo-inositol (1,4,5,6)-tetrakisphosphate  (unknownCompartment1)
   Genes: COBRAProtein2836 or COBRAProtein2420

1997. myo-inositol (1,4,5,6)-tetrakisphosphate 3-phosphatase (EC-2.7.1.151)
   ATP + D-myo-inositol (1,4,5,6)-tetrakisphosphate -> H + ADP + D-myo-inositol 1,3,4,5,6-pentakisphosphate  (unknownCompartment1)
   Genes: COBRAProtein2836 or COBRAProtein2420

1998. inositol-1,3,4,5,6-pentakisphosphate 2-kinase (EC-2.7.1.158)
   ATP + D-myo-inositol 1,3,4,5,6-pentakisphosphate -> H + ADP + phytate  (unknownCompartment1)
   Genes: COBRAProtein718 or COBRAProtein134 or COBRAProtein443 or COBRAProtein1193

1999. phosphatidylserine decarboxylase (EC-4.1.1.65)
   a 3-O-sn-phosphatidyl-L-serine -> CO2 + an L-1-phosphatidylethanolamine  (unknownCompartment1)
   Genes: COBRAProtein516 or COBRAProtein165 or COBRAProtein684 or COBRAProtein703

2000. L-serine-phosphatidylethanolamine phosphatidyltransferase
   H + L-serine + an L-1-phosphatidylethanolamine -> ethanolamine + a 3-O-sn-phosphatidyl-L-serine  (unknownCompartment1)

2001. pyridoxal kinase (EC-2.7.1.35)
   ATP + pyridoxal -> H + ADP + pyridoxal 5-phosphate  (unknownCompartment1)
   Genes: COBRAProtein888 or COBRAProtein887 or COBRAProtein3078

2002. pyridoxal phosphatase (EC-3.1.3.74)
   H2O + pyridoxal 5-phosphate -> phosphate + pyridoxal  (unknownCompartment1)
   Genes: COBRAProtein1751 or COBRAProtein562 or COBRAProtein1295 or COBRAProtein213 or COBRAProtein2662 or COBRAProtein2023 or COBRAProtein1823 or COBRAProtein3321

2003. glutathione reductase (EC-1.8.1.7)
   H + NADPH + glutathione disulfide -> NADP + 2 glutathione  (unknownCompartment1)
   Genes: COBRAProtein2688 or COBRAProtein48 or COBRAProtein793 or COBRAProtein593 or COBRAProtein2780

2004. glutathione peroxidase
   hydrogen peroxide + 2 glutathione -> 2 H2O + glutathione disulfide  (unknownCompartment1)
   Genes: COBRAProtein104

2005. cytochrome P450 fatty acid -hydroxylase
   H2O + linoleoyl-CoA -> H + CoA + linoleate  (unknownCompartment1)
   Genes: COBRAProtein2990 or COBRAProtein541 or COBRAProtein623 or COBRAProtein2724 or COBRAProtein673 or COBRAProtein937 or COBRAProtein218 or COBRAProtein936 or COBRAProtein2647 or COBRAProtein1829

2006. acyl-CoA synthetase (EC-6.2.1.3)
   CoA + ATP + linoleate -> diphosphate + AMP + linoleoyl-CoA  (unknownCompartment1)
   Genes: COBRAProtein2455 or COBRAProtein758 or COBRAProtein1154 or COBRAProtein1904 or COBRAProtein86 or COBRAProtein2720 or COBRAProtein574 or COBRAProtein482 or COBRAProtein2024 or COBRAProtein2721

2007. ethanolamine kinase (EC-2.7.1.82)
   ATP + ethanolamine -> H + ADP + O-phosphoethanolamine  (unknownCompartment1)
   Genes: COBRAProtein805 or COBRAProtein1328 or COBRAProtein466 or COBRAProtein1168 or COBRAProtein29

2008. phosphoryl-ethanolamine phosphatase (EC-3.1.3.75)
   H2O + O-phosphoethanolamine -> phosphate + ethanolamine  (unknownCompartment1)
   Genes: COBRAProtein3156 or COBRAProtein1786 or COBRAProtein658

2009. dihydrolipoamide dehydrogenase (EC-1.8.1.4)
   NAD + an apo BCAA dehydrogenase E2 protein N6-dihydrolipoyl-L-lysine <-> H + NADH + an apo BCAA dehydrogenase E2 protein N6-lipoyl-L-lysine  (unknownCompartment1)
   Genes: COBRAProtein3364 or COBRAProtein1964 or COBRAProtein1161 or COBRAProtein2080 or COBRAProtein2072 or COBRAProtein1802 or COBRAProtein1067 or COBRAProtein1699 or COBRAProtein1705 or COBRAProtein1801

2010. -
   H + an apo BCAA dehydrogenase E2 protein N6-lipoyl-L-lysine + (S)-3-methyl-2-oxopentanoate -> CO2 + an apo BCAA dehydrogenase E2 protein N6-S-2-methylbutanoyldihydrolipoyl-L-lysine  (unknownCompartment1)
   Genes: COBRAProtein3364 or COBRAProtein1964 or COBRAProtein1161 or COBRAProtein1802 or COBRAProtein1067 or COBRAProtein1699 or COBRAProtein1801

2011. dihydrolipoyllysine-residue (2-methylbutanoyl)transferase (EC-2.3.1.168)
   CoA + an apo BCAA dehydrogenase E2 protein N6-S-2-methylbutanoyldihydrolipoyl-L-lysine -> an apo BCAA dehydrogenase E2 protein N6-dihydrolipoyl-L-lysine + 2-methylbutanoyl-CoA  (unknownCompartment1)
   Genes: COBRAProtein3364 or COBRAProtein1964 or COBRAProtein1161 or COBRAProtein1802 or COBRAProtein1067 or COBRAProtein1699 or COBRAProtein1801

2012. trans-2-enoyl-CoA reductase (EC-1.3.1.38)
   NADPH + a (2E)-alkan-2-enoyl-CoA -> H + NADP + a 2,3,4-saturated fatty acyl CoA  (unknownCompartment1)
   Genes: COBRAProtein2130 or COBRAProtein210 or COBRAProtein1655

2013. acyl-CoA oxidase
   oxygen + 2 H + a 2,3,4-saturated fatty acyl CoA -> hydrogen peroxide + a (2E)-alkan-2-enoyl-CoA  (unknownCompartment1)
   Genes: COBRAProtein3319 or COBRAProtein1552 or COBRAProtein1079 or COBRAProtein1307 or COBRAProtein2547 or COBRAProtein2959 or COBRAProtein150

2014. CDP kinase (EC-2.7.4.6)
   ATP + CDP <-> ADP + CTP  (unknownCompartment1)
   Genes: COBRAProtein2853 or COBRAProtein85 or COBRAProtein84 or COBRAProtein2619 or COBRAProtein690 or COBRAProtein759 or COBRAProtein526

2015. CTP phosphatase (EC-3.6.1.15)
   H2O + CTP -> H + phosphate + CDP  (unknownCompartment1)
   Genes: COBRAProtein984 or COBRAProtein2095 or COBRAProtein2487 or COBRAProtein1012 or COBRAProtein3453 or COBRAProtein3261 or COBRAProtein2811 or COBRAProtein1687 or COBRAProtein1944 or COBRAProtein3263 or COBRAProtein2488 or COBRAProtein3262 or COBRAProtein1109

2016. apyrase
   2 H2O + CTP -> 2 H + 2 phosphate + CMP  (unknownCompartment1)
   Genes: COBRAProtein2095 or COBRAProtein2487 or COBRAProtein1012 or COBRAProtein3453 or COBRAProtein2811 or COBRAProtein1687 or COBRAProtein1944 or COBRAProtein3263 or COBRAProtein2488 or COBRAProtein3262 or COBRAProtein3261

2017. glucose-1-phosphate adenylyltransferase (EC-2.7.7.27)
   H + ATP + alpha-D-glucopyranose 1-phosphate -> diphosphate + ADP-alpha-D-glucose  (unknownCompartment1)
   Genes: (COBRAProtein1192 and COBRAProtein444 and COBRAProtein2661) or (COBRAProtein1594 and COBRAProtein2986) or COBRAProtein953 or COBRAProtein254 or COBRAProtein2722 or COBRAProtein1909 or COBRAProtein1782

2018. ADP-sugar diphosphate
   H2O + ADP-alpha-D-glucose <-> 2 H + AMP + alpha-D-glucopyranose 1-phosphate  (unknownCompartment1)
   Genes: COBRAProtein737

2019. NDP-glucose—starch glucosyltransferase
   a 1,4-alpha-D-glucan + ADP-alpha-D-glucose -> ADP + alpha-amylose  (unknownCompartment1)
   Genes: COBRAProtein390 or COBRAProtein2283 or COBRAProtein389

2020. glycogen synthase (EC-2.4.1.21)
   ADP-alpha-D-glucose -> H + ADP + a 1,4-alpha-D-glucan  (unknownCompartment1)
   Genes: COBRAProtein840 or COBRAProtein1481 or COBRAProtein316 or COBRAProtein2756 or COBRAProtein3233

2021. inosine kinase
   ATP + guanosine -> H + ADP + GMP  (unknownCompartment1)

2022. guanosine-5'-phosphate phosphohydrolase (EC-3.1.3.5)
   H2O + GMP -> phosphate + guanosine  (unknownCompartment1)
   Genes: COBRAProtein1614 or COBRAProtein188 or COBRAProtein2020 or COBRAProtein2743 or COBRAProtein3201 or COBRAProtein666 or COBRAProtein1791 or COBRAProtein1596 or COBRAProtein1958 or COBRAProtein2168 or COBRAProtein2021 or COBRAProtein637

2023. guanylate kinase (EC-2.7.4.8)
   ATP + GMP -> GDP + ADP  (unknownCompartment1)
   Genes: COBRAProtein2903 or COBRAProtein1978 or COBRAProtein1269 or COBRAProtein1788

2024. acyl-CoA thioesterase (EC-3.1.2.20)
   H2O + an acyl-CoA -> H + CoA + a carboxylate  (unknownCompartment1)
   Genes: COBRAProtein2990 or COBRAProtein541 or COBRAProtein936 or COBRAProtein2724 or COBRAProtein623 or COBRAProtein673 or COBRAProtein218 or COBRAProtein937 or COBRAProtein2647 or COBRAProtein1829

2025. Butyrate--CoA ligase (EC-6.2.1.2)
   CoA + ATP + a carboxylate -> AMP + diphosphate + an acyl-CoA  (unknownCompartment1)
   Genes: COBRAProtein1505 or COBRAProtein1706 or COBRAProtein1517 or COBRAProtein1518 or COBRAProtein1110 or COBRAProtein648 or COBRAProtein2071

2026. NADH-monodehydroascorbate reductase (EC-1.6.5.4)
   NADH + 2 monodehydroascorbate radical -> H + NAD + 2 L-ascorbate  (unknownCompartment1)
   Genes: COBRAProtein1197 or COBRAProtein1781 or COBRAProtein442 or COBRAProtein1492 or COBRAProtein99 or COBRAProtein3292 or COBRAProtein363 or COBRAProtein1321 or COBRAProtein2498 or COBRAProtein3348 or COBRAProtein2980 or COBRAProtein3264 or COBRAProtein309 or COBRAProtein3030 or COBRAProtein1334 or COBRAProtein2199 or COBRAProtein1317 or COBRAProtein843 or COBRAProtein1204 or COBRAProtein3297

2027. ascorbate oxidase (EC-1.10.3.3)
   oxygen + 4 H + 4 L-ascorbate -> 2 H2O + 4 monodehydroascorbate radical  (unknownCompartment1)
   Genes: COBRAProtein1629 or COBRAProtein733 or COBRAProtein836 or COBRAProtein1208 or COBRAProtein2709 or COBRAProtein1506 or COBRAProtein115 or COBRAProtein436 or COBRAProtein1628 or COBRAProtein1 or COBRAProtein2 or COBRAProtein1947 or COBRAProtein393 or COBRAProtein2277 or COBRAProtein2432 or COBRAProtein1507 or COBRAProtein828 or COBRAProtein2726 or COBRAProtein430 or COBRAProtein202 or COBRAProtein829 or COBRAProtein2850 or COBRAProtein1546 or COBRAProtein2100 or COBRAProtein3395 or COBRAProtein1085 or COBRAProtein3394 or COBRAProtein3393

2028. ketohexokinase (EC-2.7.1.3)
   ATP + beta-D-fructofuranose -> H + ADP + beta-D-fructofuranose 1-phosphate  (unknownCompartment1)
   Genes: COBRAProtein631

2029. fructose-1-phosphatase (EC-3.1.3)
   H2O + beta-D-fructofuranose 1-phosphate -> phosphate + beta-D-fructofuranose  (unknownCompartment1)
   Genes: COBRAProtein1555 or COBRAProtein2818 or COBRAProtein3159

2030. phosphatidylinositol 3-kinase (EC-2.7.1.137)
   ATP + a 1-phosphatidyl-1D-myo-inositol -> H + ADP + a 1-phosphatidyl-1D-myo-inositol 3-phosphate  (unknownCompartment1)
   Genes: COBRAProtein3016 or COBRAProtein2389

2031. phosphatidylinositol-3-phosphate 3-phosphatase (EC-3.1.3.64)
   H2O + a 1-phosphatidyl-1D-myo-inositol 3-phosphate -> phosphate + a 1-phosphatidyl-1D-myo-inositol  (unknownCompartment1)
   Genes: COBRAProtein2161 or COBRAProtein1621

2032. phosphatidylinositol 4-kinase (EC-2.7.1.67)
   ATP + a 1-phosphatidyl-1D-myo-inositol -> H + a 1-phosphatidyl-1D-myo-inositol 4-phosphate + ADP  (unknownCompartment1)
   Genes: COBRAProtein1058 or COBRAProtein1710 or COBRAProtein1243 or COBRAProtein551 or COBRAProtein2340 or COBRAProtein82 or COBRAProtein2654 or COBRAProtein2757 or COBRAProtein952 or COBRAProtein1908 or COBRAProtein2752 or COBRAProtein2069 or COBRAProtein3048 or COBRAProtein1570

2033. phosphatidylinositol-3-phosphate 5-kinase (EC-2.7.1.150)
   ATP + a 1-phosphatidyl-1D-myo-inositol 3-phosphate -> H + ADP + 1-phosphatidyl-1D-myo-inositol 3,5-bisphosphate  (unknownCompartment1)
   Genes: COBRAProtein2542 or COBRAProtein159 or COBRAProtein3315 or COBRAProtein1731 or COBRAProtein695 or COBRAProtein2045

2034. PI(3,5)P25'phosphatase (EC-3.1.3)
   H2O + 1-phosphatidyl-1D-myo-inositol 3,5-bisphosphate -> phosphate + a 1-phosphatidyl-1D-myo-inositol 3-phosphate  (unknownCompartment1)
   Genes: COBRAProtein1348 or COBRAProtein2550 or COBRAProtein3163 or COBRAProtein2533 or COBRAProtein160 or COBRAProtein3309 or COBRAProtein2534 or COBRAProtein692 or COBRAProtein519 or COBRAProtein2610

2035. phosphatidylinositol 3-kinase (EC-2.7.1.137)
   ATP + a 1-phosphatidyl-1D-myo-inositol -> H + ADP + a 1-phosphatidyl-1D-myo-inositol 3-phosphate  (unknownCompartment1)
   Genes: COBRAProtein3016 or COBRAProtein2389

2036. phosphatidylinositol-3-phosphate 3-phosphatase (EC-3.1.3.64)
   H2O + a 1-phosphatidyl-1D-myo-inositol 3-phosphate -> phosphate + a 1-phosphatidyl-1D-myo-inositol  (unknownCompartment1)
   Genes: COBRAProtein2161 or COBRAProtein1621

2037. phosphatidylinositol 4-kinase (EC-2.7.1.67)
   ATP + a 1-phosphatidyl-1D-myo-inositol -> H + ADP + a 1-phosphatidyl-1D-myo-inositol 4-phosphate  (unknownCompartment1)
   Genes: COBRAProtein1058 or COBRAProtein1710 or COBRAProtein1243 or COBRAProtein551 or COBRAProtein2340 or COBRAProtein82 or COBRAProtein2654 or COBRAProtein2757 or COBRAProtein952 or COBRAProtein1908 or COBRAProtein2752 or COBRAProtein2069 or COBRAProtein3048 or COBRAProtein1570

2038. Phosphatidylinositol N-acetylglucosaminyltransferase (EC-2.4.1.198)
   UDP-N-acetyl-alpha-D-glucosamine + a 1-phosphatidyl-1D-myo-inositol <-> H + UDP + a 6-(N-acetyl-alpha-D-glucosaminyl)-1-phosphatidyl-1D-myo-inositol  (unknownCompartment1)
   Genes: COBRAProtein1258 or COBRAProtein2977 or COBRAProtein2242 or COBRAProtein726 or COBRAProtein2896 or COBRAProtein2615 or COBRAProtein697 or COBRAProtein1314 or COBRAProtein523 or COBRAProtein3126 or COBRAProtein157

2039. phosphatidylinositol-3-phosphate 5-kinase (EC-2.7.1.150)
   ATP + a 1-phosphatidyl-1D-myo-inositol 3-phosphate -> H + ADP + 1-phosphatidyl-1D-myo-inositol 3,5-bisphosphate  (unknownCompartment1)
   Genes: COBRAProtein2542 or COBRAProtein159 or COBRAProtein3315 or COBRAProtein1731 or COBRAProtein695 or COBRAProtein2045

2040. PI(3,5)P25'phosphatase (EC-3.1.3)
   H2O + 1-phosphatidyl-1D-myo-inositol 3,5-bisphosphate -> phosphate + a 1-phosphatidyl-1D-myo-inositol 3-phosphate  (unknownCompartment1)
   Genes: COBRAProtein1348 or COBRAProtein2550 or COBRAProtein3163 or COBRAProtein2533 or COBRAProtein160 or COBRAProtein3309 or COBRAProtein2534 or COBRAProtein692 or COBRAProtein519 or COBRAProtein2610

2041. guanosine-5'-phosphate phosphohydrolase (EC-3.1.3.5)
   H2O + GMP -> phosphate + guanosine  (unknownCompartment1)
   Genes: COBRAProtein1614 or COBRAProtein188 or COBRAProtein2020 or COBRAProtein2743 or COBRAProtein3201 or COBRAProtein666 or COBRAProtein1791 or COBRAProtein1596 or COBRAProtein1958 or COBRAProtein2168 or COBRAProtein2021 or COBRAProtein637

2042. inosine kinase
   ATP + guanosine -> H + ADP + GMP  (unknownCompartment1)

2043. -
   H2O + a 5,10-methenyltetrahydrofolate -> H + an (6S)-N5-formyl-tetrahydrofolate  (unknownCompartment1)

2044. 5-formyltetrahydrofolate cyclo-ligase (EC-6.3.3.2)
   ATP + an (6S)-N5-formyl-tetrahydrofolate -> ADP + phosphate + a 5,10-methenyltetrahydrofolate  (unknownCompartment1)
   Genes: COBRAProtein2567 or COBRAProtein2566 or COBRAProtein3322 or COBRAProtein2387

2045. palmitoyl-CoA hydrolase
   oleoyl-CoA + H2O -> H + CoA + oleate  (unknownCompartment1)
   Genes: COBRAProtein2990 or COBRAProtein541 or COBRAProtein936 or COBRAProtein2724 or COBRAProtein623 or COBRAProtein673 or COBRAProtein218 or COBRAProtein937 or COBRAProtein2647 or COBRAProtein1829

2046. acyl-CoA synthetase (EC-6.2.1.3)
   CoA + ATP + oleate -> oleoyl-CoA + diphosphate + AMP  (unknownCompartment1)
   Genes: COBRAProtein1904 or COBRAProtein2024 or COBRAProtein758 or COBRAProtein1154 or COBRAProtein1110 or COBRAProtein785 or COBRAProtein1706 or COBRAProtein574 or COBRAProtein482 or COBRAProtein2455 or COBRAProtein86 or COBRAProtein176 or COBRAProtein1505 or COBRAProtein1518 or COBRAProtein2071 or COBRAProtein786 or COBRAProtein2720 or COBRAProtein57 or COBRAProtein1517 or COBRAProtein648 or COBRAProtein2721 or COBRAProtein3001

2047. pyridoxal phosphatase (EC-3.1.3.74)
   H2O + pyridoxal 5-phosphate -> phosphate + pyridoxal  (unknownCompartment1)
   Genes: COBRAProtein1751 or COBRAProtein562 or COBRAProtein1295 or COBRAProtein213 or COBRAProtein2662 or COBRAProtein2023 or COBRAProtein1823 or COBRAProtein3321

2048. pyridoxal kinase (EC-2.7.1.35)
   ATP + pyridoxal -> H + ADP + pyridoxal 5-phosphate  (unknownCompartment1)
   Genes: COBRAProtein888 or COBRAProtein887 or COBRAProtein3078

2049. acyl-CoA thioesterase (EC-3.1.2.2)
   H2O + a 2,3,4-saturated fatty acyl CoA -> H + CoA + a 2,3,4-saturated fatty acid  (unknownCompartment1)
   Genes: COBRAProtein2990 or COBRAProtein541 or COBRAProtein936 or COBRAProtein2724 or COBRAProtein623 or COBRAProtein673 or COBRAProtein218 or COBRAProtein937 or COBRAProtein2647 or COBRAProtein1829

2050. 2,3,4-saturated fatty acyl-CoA synthetase (EC-6.2.1.3)
   ATP + CoA + a 2,3,4-saturated fatty acid -> AMP + diphosphate + a 2,3,4-saturated fatty acyl CoA  (unknownCompartment1)
   Genes: COBRAProtein2455 or COBRAProtein2071 or COBRAProtein1505 or COBRAProtein1706 or COBRAProtein1517 or COBRAProtein1518 or COBRAProtein1110 or COBRAProtein648 or COBRAProtein2024

2051. 2.7.4 -- Phosphotransferases with a phosphate group as acceptor
   ATP + a 1,2-diacyl-sn-glycerol 3-phosphate -> H + ADP + a 1,2-diacyl-sn-glycerol 3-diphosphate  (unknownCompartment1)

2052. diacylglycerol pyrophosphate phosphatase (EC-3.1.3.81)
   H2O + a 1,2-diacyl-sn-glycerol 3-diphosphate -> phosphate + a 1,2-diacyl-sn-glycerol 3-phosphate  (unknownCompartment1)
   Genes: COBRAProtein2052 or COBRAProtein1724 or COBRAProtein3069 or COBRAProtein895 or COBRAProtein2053

2053. glyceraldehyde-3-phosphate dehydrogenase (EC-1.2.1.13)
   H + NADPH + 1,3-bisphospho-D-glycerate -> phosphate + NADP + D-glyceraldehyde 3-phosphate  (unknownCompartment1)
   Genes: COBRAProtein2693 or COBRAProtein603 or COBRAProtein608 or COBRAProtein425 or COBRAProtein1213 or COBRAProtein609

2054. glyceraldehyde 3-phosphate dehydrogenase (EC-1.2.1.12)
   NAD + phosphate + D-glyceraldehyde 3-phosphate <-> NADH + H + 1,3-bisphospho-D-glycerate  (unknownCompartment1)
   Genes: COBRAProtein2404 or COBRAProtein1769 or COBRAProtein2693 or COBRAProtein603 or COBRAProtein1683 or COBRAProtein2101 or COBRAProtein608 or COBRAProtein1996 or COBRAProtein2824 or COBRAProtein302 or COBRAProtein609